SRR9275086.asm1 (Gibbons-Lab/2021_microbiome_course_data): Alternate Carbon and Nitrogen source, Amines and Polyamines Metabolism
Organism: an organism or community that the file does not name
10 reactions and 1 gene.
The model file names no subsystems; reactions are grouped by the subsystem or pathway that their identifiers have in BiGG, VMH, KEGG or MetaCyc, so a group may be only a fragment of its pathway.

- Betaine aldehyde + H2O + Nicotinamide adenine dinucleotide phosphate => Glycine betaine + 2 H+ + Nicotinamide adenine dinucleotide phosphate - reduced in the cytosol. Betaine-aldehyde dehydrogenase (EC 1.2.1.8), no gene assigned.
- Glycine betaine + H2O + O2 => N,N-Dimethylglycine + Formaldehyde + Hydrogen peroxide in the cytosol. Glycine betaine demethylase, encoded by k141_6_26.
- N,N-Dimethylglycine + H2O + Nicotinamide adenine dinucleotide <=> Formaldehyde + H+ + Nicotinamide adenine dinucleotide - reduced + Sarcosine in the cytosol. Dimethylglycine dehydrogenase, no gene assigned.
- O2 + Sarcosine + 5,6,7,8-Tetrahydrofolate => Glycine + Hydrogen peroxide + 5,10-Methylenetetrahydrofolate in the cytosol. Sarcosine oxidase  tetrahydrofolate dependent, no gene assigned.
- Choline sulfate + H2O => Choline + H+ + Sulfate in the cytosol. CHOLINE-SULFATASE-RXN (EC 3.1.6.6), no gene assigned.
- Creatine cytosol + H2O => Sarcosine + Urea in the cytosol. Creatinase, no gene assigned.
- L-Carnitine + Nicotinamide adenine dinucleotide => 3 dehydrocarnitine + H+ + Nicotinamide adenine dinucleotide - reduced in the cytosol. Carnitine 3 dehydrogenase, no gene assigned.
- 3 dehydrocarnitine + Succinyl-CoA => 3 dehydrocarnitine coenzyme A + Succinate in the cytosol. 3 oxoacid CoA transferase  Succinyl CoA dehydrocarnitine, no gene assigned.
- Coenzyme A + 3 dehydrocarnitine coenzyme A <=> Acetyl-CoA + Glycine betaine coenzyme A in the cytosol. Glycine betaine CoA C acetyltransferase, no gene assigned.
- Glycine betaine coenzyme A + H2O => Coenzyme A + Glycine betaine + H+ in the cytosol. Glycine betaine CoA thioesterase, no gene assigned.